SRR9222232.asm1 (Gibbons-Lab/2021_microbiome_course_data): Purine metabolism (De novo)
Organism: an organism or community that the file does not name
3 reactions and 4 genes.
The model file names no subsystems; reactions are grouped by the subsystem or pathway that their identifiers have in BiGG, VMH, KEGG or MetaCyc, so a group may be only a fragment of its pathway.

- ATP + Glycine + 5-Phospho-beta-D-ribosylamine ⇌ ADP + N1-(5-Phospho-D-ribosyl)glycinamide + H+ + Phosphate in the cytosol. Phosphoribosylamine---glycine ligase (EC 6.3.4.13), encoded by k79_60_73. KEGG R04144; MetaNetX MNXR103139.
- ATP + 2-(Formamido)-N1-(5-phospho-D-ribosyl)acetamidine → ADP + 5-amino-1-(5-phospho-D-ribosyl)imidazole + Phosphate + H+ in the cytosol. Phosphoribosylformylglycinamidine cyclo-ligase (EC 6.3.3.1), encoded by k79_60_70. Rhea 23032, 23033; MetaNetX MNXR138720.
- 5-amino-1-(5-phospho-D-ribosyl)imidazole + ATP + CO2 + H2O → 5-amino-1-(5-phospho-D-ribosyl)imidazole-4-carboxylate + ADP + 2 H+ + Phosphate in the cytosol. Phosphoribosylaminoimidazole carboxylase  ATP dependent, encoded by k79_60_65 and k79_60_66. MetaNetX MNXR95643.

Genes: k79_60_65, k79_60_66, k79_60_73, k79_60_70